One subsystem of SRR9220767.asm1 (Gibbons-Lab/2021_microbiome_course_data), a genome-scale metabolic model of an organism or community that the file does not name: 10 reactions and 10 genes.
The model file names no subsystems; reactions are grouped by the subsystem or pathway that their identifiers have in BiGG, VMH, KEGG or MetaCyc, so a group may be only a fragment of its pathway.

1. Glycerate kinase, EC 2.7.1.165, 2.7.1.31
   ATP + (R)-Glycerate => D-Glycerate 2-phosphate + ADP + H+  (cytosol)
   Genes: k141_41_57 or k141_8_109

2. Phosphoglycerate dehydrogenase, EC 1.1.1.95
   3-Phospho-D-glycerate + NAD+ => 3-Phosphohydroxypyruvate + H+ + NADH  (cytosol)
   Genes: k141_33_13 or k141_5_7

3. Phosphoserine transaminase, EC 2.6.1.52
   3-Phosphohydroxypyruvate + L-Glutamate => 2-Oxoglutarate + O-Phospho-L-serine  (cytosol)

4. Phosphoserine phosphatase (L-serine), EC 3.1.3.3
   H2O + O-Phospho-L-serine => Phosphate + L-Serine  (cytosol)
   Genes: k141_8_25

5. Glycine hydroxymethyltransferase, reversible, EC 2.1.2.1
   L-Serine + 5,6,7,8-Tetrahydrofolate <=> Glycine + H2O + 5,10-Methylenetetrahydrofolate  (cytosol)
   Genes: k141_41_157

6. Glycine C-acetyltransferase, EC 2.3.1.29, 2.3.1.37
   Acetyl-CoA + Glycine <=> L-2-Amino-3-oxobutanoate + CoA  (cytosol)
   Genes: k141_15_61

7. L-serine deaminase, EC 4.3.1.15, 4.3.1.17, 4.3.1.19
   L-Serine => Ammonium + Pyruvate  (cytosol)
   Genes: k141_55_9 or (k141_55_10 and k141_55_9)

8. Sarcosine oxidase, EC 1.5.3.1
   H2O + O2 + Sarcosine => Formaldehyde + Glycine + Hydrogen peroxide  (cytosol)

9. D-serine deaminase, EC 4.3.1.18
   D-Serine => Ammonium + Pyruvate  (cytosol)
   Genes: k141_55_9

10. L-threonine dehydrogenase, EC 1.1.1.103
   NAD+ + L-Threonine => L-2-Amino-3-oxobutanoate + H+ + NADH  (cytosol)
   Genes: k141_15_62

Genes: k141_41_157, k141_15_61, k141_41_57, k141_8_109, k141_33_13, k141_5_7, k141_8_25, k141_55_9, k141_55_10, k141_15_62

Subsystem: Glycine and Serine Metabolism